Gut microbiome atlas model msp_0349: Phenylalanine metabolism
Organism: Bacteroides sp. An19 & An51A & An269 & An279 & CAG:702 (metagenomic species pangenome msp_0349)
8 reactions.
The model file names no subsystems; reactions are grouped by the subsystem or pathway that their identifiers have in BiGG, VMH, KEGG or MetaCyc, so a group may be only a fragment of its pathway.

- NAD + CoA + Acetaldehyde => NADH + Acetyl-CoA + H+ in the cytosol. acetaldehyde:NAD+ oxidoreductase (CoA-acetylating) (EC 1.2.1.10), no gene assigned.
- 2-Oxoglutarate + L-Phenylalanine <=> L-Glutamate + Phenylpyruvate in the cytosol. L-Phenylalanine:2-oxoglutarate aminotransferase (EC 2.6.1.1, 2.6.1.1, 2.6.1.9, 2.6.1.5, 2.6.1.57, 2.6.1.58, 2.6.1.9), no gene assigned.
- 2-Oxoglutarate + D-Phenylalanine <=> Phenylpyruvate + D-Glutamate in the cytosol. D-Phenylalanine:2-oxoglutarate aminotransferase (EC 2.6.1.21), no gene assigned.
- enol-Phenylpyruvate => Phenylpyruvate in the cytosol. Phenylpyruvate keto-enol-isomerase (EC 5.3.2.1), no gene assigned.
- H2O + Hippurate <=> Glycine + Benzoate in the cytosol. N-Benzoylglycine amidohydrolase (EC 3.5.1.32), no gene assigned.
- S-Adenosyl-L-methionine + Caffeoyl-CoA => S-Adenosyl-homocysteine + H+ + Feruloyl-CoA in the cytosol. S-Adenosyl-L-methionine:caffeoyl-CoA 3-O-methyltransferase (EC 2.1.1.104), no gene assigned.
- NADH + H+ + (E)-Cinnamate => NAD + Phenylpropanoate in the cytosol. Phenylpropanoate:NAD+ delta2-oxidoreductase (EC 1.3.1.31), no gene assigned.
- ATP + CoA + PACT => PPi + AMP + Phenylacetyl-CoA in the cytosol. Phenylacetate:CoA ligase (EC 6.2.1.30), no gene assigned.